Enterobacter-Hormaechei (paromita98/RECONSTRUCTION-OF-GENOME-SCALE-METABOLIC-MODEL): coumarin biosynthesis (via 2-coumarate)
Organism: Enterobacter hormaechei
15 reactions and 3 genes.

- H2O + CELB => 2 beta-D-Glucose in the cytosol. cellobiose glucohydrolase (EC 3.2.1.21), encoded by NZ_CP035385_1_1968035_1970356 or NZ_CP035385_1_3167167_3164984 or NZ_CP035385_1_53846_52509.
- H2O + CELB => 2 D-Glucose in the cytosol. cellobiose glucohydrolase (EC 3.2.1.21), encoded by NZ_CP035385_1_1968035_1970356 or NZ_CP035385_1_3167167_3164984 or NZ_CP035385_1_53846_52509.
- H2O + alpha-Methyl-D-glucoside <=> D-Glucose + Methanol in the cytosol. beta-glucosidase (methyl-alpha-D-glucoside) (EC 3.2.1.21), encoded by NZ_CP035385_1_1968035_1970356 or NZ_CP035385_1_3167167_3164984 or NZ_CP035385_1_53846_52509.
- H2O + beta-Methylglucoside <=> D-Glucose + Methanol in the cytosol. beta-glucosidase (EC 3.2.1.21), encoded by NZ_CP035385_1_1968035_1970356 or NZ_CP035385_1_3167167_3164984 or NZ_CP035385_1_53846_52509.
- H2O + beta-D-Glucosyl-2-coumarinate => D-Glucose + 2-Coumarinate in the cytosol. beta-D-Glucosyl-2-coumarinate glucohydrolase (EC 3.2.1.21), encoded by NZ_CP035385_1_1968035_1970356 or NZ_CP035385_1_3167167_3164984 or NZ_CP035385_1_53846_52509.
- H2O + D-Glucoside => D-Glucose + ROH in the cytosol. D-Glucoside glucohydrolase (EC 3.2.1.21), encoded by NZ_CP035385_1_1968035_1970356 or NZ_CP035385_1_3167167_3164984 or NZ_CP035385_1_53846_52509.
- H2O + Cyanoglycoside => D-Glucose + Cyanohydrin in the cytosol. Cyanoglycoside glucohydrolase (EC 3.2.1.21), encoded by NZ_CP035385_1_1968035_1970356 or NZ_CP035385_1_3167167_3164984 or NZ_CP035385_1_53846_52509.
- H2O + beta-Cellobiose => 2 beta-D-Glucose in the cytosol. cellobiose glucohydrolase (EC 3.2.1.21), encoded by NZ_CP035385_1_1968035_1970356 or NZ_CP035385_1_3167167_3164984 or NZ_CP035385_1_53846_52509.
- H2O + alpha-Cellobiose => 2 ALPHA-D-GLUCOSE in the cytosol. cellobiose glucohydrolase (EC 3.2.1.21), encoded by NZ_CP035385_1_1968035_1970356 or NZ_CP035385_1_3167167_3164984 or NZ_CP035385_1_53846_52509.
- H2O + Cyanoglycoside => beta-D-Glucose + Cyanohydrin in the cytosol. Cyanoglycoside glucohydrolase (EC 3.2.1.21), encoded by NZ_CP035385_1_1968035_1970356 or NZ_CP035385_1_3167167_3164984 or NZ_CP035385_1_53846_52509.
- H2O + Cyanoglycoside => Cyanohydrin + ALPHA-D-GLUCOSE in the cytosol. Cyanoglycoside glucohydrolase (EC 3.2.1.21), encoded by NZ_CP035385_1_1968035_1970356 or NZ_CP035385_1_3167167_3164984 or NZ_CP035385_1_53846_52509.
- H2O + beta-D-Glucosyl-2-coumarinate => beta-D-Glucose + 2-Coumarinate in the cytosol. beta-D-Glucosyl-2-coumarinate glucohydrolase (EC 3.2.1.21), encoded by NZ_CP035385_1_1968035_1970356 or NZ_CP035385_1_3167167_3164984 or NZ_CP035385_1_53846_52509.
- H2O + beta-D-Glucosyl-2-coumarinate => 2-Coumarinate + ALPHA-D-GLUCOSE in the cytosol. beta-D-Glucosyl-2-coumarinate glucohydrolase (EC 3.2.1.21), encoded by NZ_CP035385_1_1968035_1970356 or NZ_CP035385_1_3167167_3164984 or NZ_CP035385_1_53846_52509.
- H2O + Cellulose => beta-D-Glucose in the cytosol. 1,4-beta-D-Glucan glucohydrolase (EC 3.2.1.21), encoded by NZ_CP035385_1_1968035_1970356 or NZ_CP035385_1_3167167_3164984 or NZ_CP035385_1_53846_52509.
- 499 H2O + Cellulose-e0 => 500 D-Glucose in the extracellular space. Extracellular cellulose degradation (EC 3.2.1.21), encoded by NZ_CP035385_1_1968035_1970356 or NZ_CP035385_1_3167167_3164984 or NZ_CP035385_1_53846_52509.